One subsystem of Path2Models BMID000000141141, a genome-scale metabolic model of Agrobacterium radiobacter (strain K84 / ATCC BAA-868): 12 reactions and 20 genes.
The model assigns no subsystems; reactions are grouped by the KEGG pathway of their KEGG reaction, so a group may be only a fragment of its pathway. Arrows are two-way because the pipeline did not curate directions.

1. phosphoenolpyruvate 2,3-phosphonomutase, EC 5.4.2.9
   H(+) + phosphoenolpyruvate <-> 3-phosphonatopyruvate  (intracellular)
   Genes: Arad_7864 or MetaCyc_GHU8_4543_MONOMER

2. Phosphonoacetate phosphonohydrolase, EC 3.11.1.2
   H2O + hydrogen phosphonatoacetate(2-) <-> H(+) + acetate + phosphate  (intracellular)
   Genes: Arad_14056 or Arad_9223

3. acetyl-CoA:demethylphosphinothricin N-acetyltransferase, EC 2.3.1.-
   H(+) + CoA + N-acetyl demethylphosphinothricin <-> acetyl-CoA(4-) + demethyl-phosphinothricin  (intracellular)
   Genes: Arad_1466 or Arad_2928 or Arad_4389 or Arad_9319

4. R04249, EC 1.1.99.-
   (2-aminoethyl)phosphonic acid zwitterion <-> 1-hydroxy-2-aminoethylphosphonic acid  (intracellular)
   Genes: Arad_0835

5. (2-Aminoethyl)phosphonate:pyruvate aminotransferase, EC 2.6.1.37
   (2-aminoethyl)phosphonic acid zwitterion + pyruvate <-> L-alanine zwitterion + phosphonoacetaldehyde  (intracellular)
   Genes: Arad_7867 or MetaCyc_GHU8_4545_MONOMER

6. 2-Phosphonoacetaldehyde phosphonohydrolase, EC 3.11.1.1
   H2O + phosphonoacetaldehyde <-> H(+) + acetaldehyde + phosphate  (intracellular)
   Genes: MetaCyc_GHU8_4545_MONOMER

7. RXN0-6732.c, EC 2.7.8.37
   H(+) + methylphosphonate + ATP <-> alpha-D-ribose 1-methylphosphonate 5-triphosphate + adenine  (intracellular)
   Genes: Arad_0285 or Arad_0289 or Arad_0291 or Arad_0292

8. RXN0-6733.c, EC 3.6.1.63
   2 H(+) + diphosphate(3-) + alpha-D-ribose 1-methylphosphonate 5-phosphate <-> alpha-D-ribose 1-methylphosphonate 5-triphosphate + H2O  (intracellular)
   Genes: Arad_0274 or Arad_1723

9. alpha-D-Ribose 1-methylphosphonate 5-phosphate <=> alpha-D-Ribose-1,2-cyclic-phosphate-5-phosphate + Methane, EC 4.7.1.1
   alpha-D-ribose 1-methylphosphonate 5-phosphate <-> kegg_C20440 + methane  (intracellular)
   Genes: Arad_0288

10. alpha-D-Ribose-1,2-cyclic-phosphate-5-phosphate + H2O <=> D-Ribose 1,5-bisphosphate, EC 3.1.4.55
   kegg_C20440 + H2O <-> alpha-D-ribose 1,5-bisphosphate  (intracellular)
   Genes: Arad_2413

11. 1-carboxyvinyl carboxyphosphonate phosphorylmutase, EC 2.7.8.23
   1-carboxylatovinyl carboxylatophosphonate(3-) <-> carboxyphosphinopyruvate  (intracellular)
   Genes: MetaCyc_GHU8_543_MONOMER

12. carboxyphosphonopyruvate carboxy-lyase, EC 2.7.8.23
   H(+) + carboxyphosphinopyruvate <-> CO(2) + 3-[hydroxy(oxido)phosphoranyl]pyruvate(2-)  (intracellular)
   Genes: MetaCyc_GHU8_543_MONOMER

Genes: Arad_7864, MetaCyc_GHU8_4543_MONOMER, Arad_14056, Arad_9223, Arad_1466, Arad_2928, Arad_4389, Arad_9319, Arad_0835, Arad_7867, MetaCyc_GHU8_4545_MONOMER, Arad_0285, Arad_0289, Arad_0291, Arad_0292, Arad_0274, Arad_1723, Arad_0288, Arad_2413, MetaCyc_GHU8_543_MONOMER

Subsystem: Phosphonate and phosphinate metabolism